Glycolysis / Gluconeogenesis in Escherichia coli (genome 562.46749)
Subsystem of BiGGr 562_46749, a genome-scale metabolic model of Escherichia coli (genome 562.46749). It holds 18 reactions and 32 genes.
The model file names no subsystems; reactions are grouped by the subsystem or pathway that their identifiers have in BiGG, VMH, KEGG or MetaCyc, so a group may be only a fragment of its pathway.

- D-glucopyranose 1-phosphate(2-) + H2O => D-glucopyranose + phosphate in the cytosol. Glucose-1-phosphatase (EC 3.1.3.10), encoded by KBHEEJON_01535 or KBHEEJON_05198 or KBHEEJON_00048.
- ATP(4-) + D-glucopyranose => ADP(3-) + D-glucopyranose 6-phosphate(2-) + hydron in the cytosol. hexokinase (D-glucose:ATP) (EC 2.7.1.1, 2.7.1.2), encoded by KBHEEJON_01443. Rhea 17825.
- ADP(3-) + hydron + phosphonatoenolpyruvate => ATP(4-) + pyruvate in the cytosol. pyruvate kinase (EC 2.7.1.40), encoded by KBHEEJON_02144 or KBHEEJON_02327. Rhea 18157.
- ATP(4-) + D-glucopyranose 1-phosphate(2-) + hydron => ADP alpha-D-glucoside(2-) + diphosphate(3-) in the cytosol. glucose-1-phosphate adenylyltransferase (EC 2.7.7.27), encoded by KBHEEJON_00407.
- ATP(4-) + H2O + pyruvate => adenosine 5'-monophosphate(2-) + 2 hydron + phosphonatoenolpyruvate + phosphate in the cytosol. phosphoenolpyruvate synthase (EC 2.7.9.2), encoded by KBHEEJON_02300. Rhea 11364.
- glyceraldehyde 3-phosphate(2-) + NAD(1-) + phosphate <=> 3-phosphonato-D-glyceroyl phosphate(4-) + hydron + NADH(2-) in the cytosol. glyceraldehyde-3-phosphate dehydrogenase (EC 1.2.1.12, 1.2.1.59), encoded by KBHEEJON_02222 or KBHEEJON_02853.
- 3-phosphonato-D-glycerate(3-) + ATP(4-) <=> 3-phosphonato-D-glyceroyl phosphate(4-) + ADP(3-) in the cytosol. phosphoglycerate kinase (EC 2.7.2.3), encoded by KBHEEJON_00886. Rhea 14801.
- 2-phosphonato-D-glycerate(3-) <=> H2O + phosphonatoenolpyruvate in the cytosol. enolase (EC 4.2.1.11), encoded by KBHEEJON_01052. Rhea 10164.
- ATP(4-) + beta-D-fructofuranose 6-phosphate(2-) => ADP(3-) + beta-D-fructofuranose 1,6-bisphosphate(4-) + hydron in the cytosol. phosphofructokinase (EC 2.7.1.11), encoded by KBHEEJON_05162 or KBHEEJON_02280. Rhea 16109.
- beta-D-fructofuranose 1,6-bisphosphate(4-) + H2O => beta-D-fructofuranose 6-phosphate(2-) + phosphate in the cytosol. fructose-bisphosphatase (EC 3.1.3.11), encoded by KBHEEJON_04827 or KBHEEJON_05153 or KBHEEJON_00877 or KBHEEJON_00048. Rhea 11064.
- D-glucopyranose 6-phosphate(2-) <=> beta-D-fructofuranose 6-phosphate(2-) in the cytosol. glucose-6-phosphate isomerase (EC 5.3.1.9), encoded by KBHEEJON_05038.
- beta-D-fructofuranose 6-phosphate(2-) <=> dihydroxyacetone + glyceraldehyde 3-phosphate(2-) in the cytosol. fructose 6-phosphate aldolase (EC 4.1.2), encoded by KBHEEJON_03765 or KBHEEJON_05126.
- beta-D-fructofuranose 1,6-bisphosphate(4-) <=> glycerone phosphate(2-) + glyceraldehyde 3-phosphate(2-) in the cytosol. fructose-bisphosphate aldolase (EC 4.1.2.13), encoded by KBHEEJON_00887 or KBHEEJON_01815.
- glycerone phosphate(2-) <=> glyceraldehyde 3-phosphate(2-) in the cytosol. triose-phosphate isomerase (EC 5.3.1.1), encoded by KBHEEJON_05159.
- coenzyme A(4-) + NAD(1-) + pyruvate => acetyl-CoA(4-) + CO2 + NADH(2-) in the cytosol. pyruvate dehydrogenase (EC 1.2.1, 1.2.1.51, 1.2.4.1), encoded by KBHEEJON_04562 and KBHEEJON_04561 and KBHEEJON_04563. Rhea 28042.
- D-glucopyranose 6-phosphate(2-) + H2O => D-glucopyranose + phosphate in the cytosol. glucose-6-phosphate phosphatase (EC 3.1.3.58, 3.1.3.9), encoded by KBHEEJON_03769 or KBHEEJON_05257 or KBHEEJON_01535. Rhea 16689.
- D-glucopyranose 1-phosphate(2-) + H2O => D-glucopyranose + phosphate in the periplasm. Glucose-1-phosphatase (EC 3.1.3.10), encoded by KBHEEJON_03516 or KBHEEJON_04246.
- 2-phosphonato-D-glycerate(3-) <=> 3-phosphonato-D-glycerate(3-) in the cytosol. phosphoglycerate mutase (EC 5.4.2.1, 5.4.2.11, 5.4.2.12), encoded by KBHEEJON_03882 or KBHEEJON_00184. Rhea 15901.